SRR9275086.asm1 (Gibbons-Lab/2021_microbiome_course_data): Cysteine Metabolism
Organism: an organism or community that the file does not name
13 reactions and 12 genes.
The model file names no subsystems; reactions are grouped by the subsystem or pathway that their identifiers have in BiGG, VMH, KEGG or MetaCyc, so a group may be only a fragment of its pathway.

1. 3-sulfino-alanine transaminase (irreversible) (3SALATAi), EC 2.6.1.1
   3-Sulfino-L-alanine + 2-Oxoglutarate + H+ ⇌ 3-Sulfinopyruvate + L-Glutamate  (cytosol)
   Genes: k141_47_249
   MetaNetX MNXR94980

2. Alanyl aminopeptidase (cys-gly) (AMPTASECG), EC 3.4.11.1, 3.4.11.2, 3.4.11.23, 3.4.13.-, 3.4.13.18
   Cys Gly + H2O → L-Cysteine + Glycine  (cytosol)
   Genes: k141_28_165 or k141_6_65
   Rhea 28783, 28784; KEGG R00899; MetaNetX MNXR95828

3. Cysteine Desulfhydrase (CYSDS), EC 4.4.1.1, 4.4.1.28, 4.4.1.8
   L-Cysteine + H2O → Hydrogen sulfide + Ammonium + Pyruvate  (cytosol)
   Genes: k141_47_494 or k141_47_512 or k141_47_656
   Rhea 24931, 24932; KEGG R00782; MetaNetX MNXR96994

4. Cysteine synthase (CYSS), EC 2.5.1.47, 2.5.1.65
   O-Acetyl-L-serine + Hydrogen sulfide → Acetate + L-Cysteine + H+  (cytosol)
   Genes: k141_47_493 or k141_47_605
   Rhea 14829, 14830; KEGG R00897; MetaNetX MNXR97007

5. Cysteine desulfurase (CYSDSF)
   L-Cysteine ⇌ L-Alanine + Sulfur  (cytosol)
   Genes: k141_29_61
   MetaNetX MNXR138195

6. Cysteine transaminase (CYSTA), EC 2.6.1.1, 2.6.1.3
   2-Oxoglutarate + L-Cysteine → L-Glutamate + Mercaptopyruvate  (cytosol)
   Genes: k141_47_249 or k141_4_12
   Rhea 17441, 17442; KEGG R00895, R00896; MetaNetX MNXR96990

7. Cysteine synthase (CYSS_2), EC 2.5.1.47, 2.5.1.65
   O-Acetyl-L-serine + Hydrogen sulfide → Acetate + L-Cysteine + H+  (cytosol)
   Genes: k141_47_493
   Rhea 14829, 14830; KEGG R00897; MetaNetX MNXR97007

8. ASPA2
   3-Sulfino-L-alanine + 2-Oxoglutarate + H+ → 3-Sulfinopyruvate + L-Glutamate  (cytosol)
   Genes: k141_47_249

9. Phosphoadenylyl-sulfate reductase (thioredoxin) (PAPSR), EC 1.8.4.8
   3'-Phosphoadenylyl sulfate + Reduced thioredoxin → 2 H+ + Adenosine 3',5'-bisphosphate + Sulfite + Oxidized thioredoxin  (cytosol)
   Genes: k141_6_13
   KEGG R02021; MetaNetX MNXR102376

10. Serine O-acetyltransferase (SERAT), EC 2.3.1.30
   Acetyl-CoA + L-Serine ⇌ O-Acetyl-L-serine + CoA  (cytosol)
   Genes: k141_28_122
   Rhea 24560, 24561; KEGG R00586; MetaNetX MNXR104275

11. Cysteine synthase  Thiosulfate (AHSERL4), EC 2.5.1.47, 2.5.1.49, 4.2.99.8
   O-Acetyl-L-serine + Reduced thioredoxin + Thiosulfate → Acetate + L-Cysteine + H+ + Sulfite + Oxidized thioredoxin  (cytosol)
   Genes: k141_47_493 or k141_47_605
   KEGG R04859; MetaNetX MNXR95636

12. O-acetyl-L-serine sulfhydrylase (SLCYSS), EC 2.5.1.47
   O-Acetyl-L-serine + Thiosulfate → Acetate + S-Sulfo-L-cysteine  (cytosol)
   Genes: k141_47_493 or k141_47_512
   Rhea 30891, 30892; KEGG R03132; MetaNetX MNXR95415

13. S-sulfo-L-cysteine sulfite lyase (SCYSSL)
   2 Reduced glutathione + S-Sulfo-L-cysteine → L-Cysteine + Oxidized glutathione + H+ + Sulfite  (cytosol)
   MetaNetX MNXR104299